SRR9220682.asm1 (Gibbons-Lab/2021_microbiome_course_data): Riboflavin metabolism
Organism: an organism or community that the file does not name
3 reactions and 3 genes.
The model file names no subsystems; reactions are grouped by the subsystem or pathway that their identifiers have in BiGG, VMH, KEGG or MetaCyc, so a group may be only a fragment of its pathway.

1. Acid phosphatase (FMN), EC 3.1.3.102, 3.1.3.2
   FMN C17H19N4O9P + H2O => Phosphate + Riboflavin C17H20N4O6  (cytosol)
   Genes: k141_42_253

2. GTP cyclohydrolase II
   GTP + 3 H2O => 2 5 Diamino 6 hydroxy 4 5 phosphoribosylamino pyrimidine + Formate + 2 H+ + Diphosphate  (cytosol)
   Genes: k141_42_206

3. Diaminohydroxyphosphoribosylaminopyrimidine deaminase
   2 5 Diamino 6 hydroxy 4 5 phosphoribosylamino pyrimidine + H2O + H+ => 5-Amino-6-(5'-phosphoribosylamino)uracil + Ammonium  (cytosol)
   Genes: k141_42_208